Pathway: Nucleotide metabolism - Nocardioides baekrokdamisoli
KEGG pathway nbe01232
Organism: Nocardioides baekrokdamisoli (Prokaryotes > Bacteria > Actinomycetota > Nocardioides)
Derived from the reference map by orthology, which does not show that the pathway is active here.
Only part of this genome's gene assignments is listed here.
Class: Pathway map

[Guanine ribonucleotide biosynthesis, IMP => GDP,GTP (module M00050, complete in this genome)]
1. IMP => Xanthosine 5'-phosphate. IMP + NAD+ + H2O <=> Xanthosine 5'-phosphate + NADH + H+ (R01130, EC 1.1.1.205). Catalysed by IMP dehydrogenase: Back2_09560, guaB (Back2_23390).
2. Xanthosine 5'-phosphate => GMP. ATP + Xanthosine 5'-phosphate + Ammonia <=> AMP + Diphosphate + GMP (R01230, EC 6.3.5.2). Catalysed by GMP synthase (glutamine-hydrolysing): guaA (Back2_09510). Alternatively: ATP + Xanthosine 5'-phosphate + L-Glutamine + H2O <=> AMP + Diphosphate + GMP + L-Glutamate (R01231, EC 6.3.5.2). Catalysed by GMP synthase (glutamine-hydrolysing): guaA.
3. GMP <=> GDP. ATP + GMP <=> ADP + GDP (R00332, EC 2.7.4.8). Catalysed by guanylate kinase: gmk (Back2_05700).
4. GDP <=> GTP. ATP + GDP <=> ADP + GTP (R00330, EC 2.7.4.6). Catalysed by nucleoside-diphosphate kinase: ndk (Back2_23620).

[Pyrimidine ribonucleotide biosynthesis, UMP => UDP/UTP,CDP/CTP (module M00052, complete in this genome)]
1. UMP <=> UDP. ATP + UMP <=> ADP + UDP (R00158, EC 2.7.4.22). Catalysed by uridylate kinase: pyrH (Back2_25160).
2. UDP <=> UTP. ATP + UDP <=> ADP + UTP (R00156, EC 2.7.4.6). Catalysed by nucleoside-diphosphate kinase: ndk.
3. UTP => CTP. ATP + UTP + Ammonia <=> ADP + Orthophosphate + CTP (R00571, EC 6.3.4.2). Catalysed by CTP synthase: pyrG (Back2_03420). Alternatively: ATP + UTP + L-Glutamine + H2O <=> ADP + Orthophosphate + CTP + L-Glutamate (R00573, EC 6.3.4.2). Catalysed by CTP synthase: pyrG.
4. CTP <=> CDP. ATP + CDP <=> ADP + CTP (R00570, EC 2.7.4.6). Catalysed by nucleoside-diphosphate kinase: ndk.

[Adenine ribonucleotide biosynthesis, IMP => ADP,ATP (module M00049, complete in this genome)]
1. IMP => N6-(1,2-Dicarboxyethyl)-AMP. GTP + IMP + L-Aspartate <=> GDP + Orthophosphate + N6-(1,2-Dicarboxyethyl)-AMP (R01135, EC 6.3.4.4). Catalysed by adenylosuccinate synthase: purA (Back2_15440).
2. N6-(1,2-Dicarboxyethyl)-AMP => AMP. N6-(1,2-Dicarboxyethyl)-AMP <=> Fumarate + AMP (R01083, EC 4.3.2.2). Catalysed by adenylosuccinate lyase: purB (Back2_15330).
3. AMP <=> ADP. ATP + AMP <=> 2 ADP (R00127, EC 2.7.4.3). Catalysed by adenylate kinase: adk (Back2_22060).
4. ADP <=> ATP. ATP + NDP <=> ADP + Nucleoside triphosphate (R00331, EC 2.7.4.6). Catalysed by nucleoside-diphosphate kinase: ndk.

[Deoxyribonucleotide biosynthesis, ADP/GDP/CDP/UDP => dATP/dGTP/dCTP/dUTP (module M00053, partly present)]
1. ADP => dADP. dADP + Thioredoxin disulfide + H2O <=> Thioredoxin + ADP (R02017, EC 1.17.4.1). Catalysed by ribonucleoside-diphosphate reductase alpha chain: nrdA (Back2_11550).
2. dADP <=> dATP. ATP + dADP <=> ADP + dATP (R01137, EC 2.7.4.6). Catalysed by nucleoside-diphosphate kinase: ndk.
3. New starting compound: GDP => dGDP. dGDP + Thioredoxin disulfide + H2O <=> GDP + Thioredoxin (R02019, EC 1.17.4.1). Catalysed by ribonucleoside-diphosphate reductase alpha chain: nrdA.
4. dGDP <=> dGTP. ATP + dGDP <=> ADP + dGTP (R01857, EC 2.7.4.6). Catalysed by nucleoside-diphosphate kinase: ndk.
5. New starting compound: CDP => dCDP. dCDP + Thioredoxin disulfide + H2O <=> Thioredoxin + CDP (R02024, EC 1.17.4.1). Catalysed by ribonucleoside-diphosphate reductase alpha chain: nrdA.
6. dCDP <=> dCTP. ATP + dCDP <=> ADP + dCTP (R02326, EC 2.7.4.6). Catalysed by nucleoside-diphosphate kinase: ndk.
7. New starting compound: UDP <=> dUDP. dUDP + Thioredoxin disulfide + H2O <=> Thioredoxin + UDP (R02018, EC 1.17.4.1). Catalysed by ribonucleoside-diphosphate reductase alpha chain: nrdA.
8. dUDP <=> dUTP. ATP + dUDP <=> ADP + dUTP (R02331, EC 2.7.4.6). Catalysed by nucleoside-diphosphate kinase: ndk.

[Pyrimidine deoxyribonucleotide biosynthesis, UDP => dTTP (module M00938, partly present)]
1. UDP <=> dUDP. Reaction R02018 (nrdA), as in step 7 of module M00053.
2. dUDP <=> dUTP. Reaction R02331 (ndk), as in step 8 of module M00053.
3. dUTP => dUMP. Reaction R02100.
4. dUMP => dTMP. dUMP + 5,10-Methylenetetrahydrofolate <=> Dihydrofolate + dTMP (R02101, EC 2.1.1.45). Catalysed by thymidylate synthase: thyA (Back2_01150). Alternatively: 5,10-Methylenetetrahydrofolate + dUMP + NADPH + H+ <=> Tetrahydrofolate + dTMP + NADP+ (R06613, EC 2.1.1.148). Catalysed by thymidylate synthase (FAD): thyX (Back2_00590).
5. dTMP => dTDP. ATP + dTMP <=> ADP + dTDP (R02094, EC 2.7.4.9). Catalysed by dTMP kinase: Back2_19970.
6. dTDP <=> dTTP. ATP + dTDP <=> ADP + dTTP (R02093, EC 2.7.4.6). Catalysed by nucleoside-diphosphate kinase: ndk.

[Further reactions]
- Adenosine => Inosine. Adenosine + H2O <=> Inosine + Ammonia (R01560, EC 3.5.4.4). Catalysed by adenosine deaminase: Back2_12570; purine-nucleoside/S-methyl-5'-thioadenosine phosphorylase / adenosine deaminase: Back2_26170.
- Inosine <=> Hypoxanthine. Inosine + Orthophosphate <=> Hypoxanthine + alpha-D-Ribose 1-phosphate (R01863, EC 2.4.2.1). Catalysed by purine-nucleoside/S-methyl-5'-thioadenosine phosphorylase / adenosine deaminase: Back2_26170; purine/pyrimidine-nucleoside phosphorylase: Back2_13900.
- Guanosine <=> Guanine. Guanosine + Orthophosphate <=> Guanine + alpha-D-Ribose 1-phosphate (R02147, EC 2.4.2.1). Catalysed by purine-nucleoside/S-methyl-5'-thioadenosine phosphorylase / adenosine deaminase: Back2_26170; purine/pyrimidine-nucleoside phosphorylase: Back2_13900.
- Hypoxanthine => IMP. IMP + Diphosphate <=> Hypoxanthine + 5-Phospho-alpha-D-ribose 1-diphosphate (R01132, EC 2.4.2.8). Catalysed by hypoxanthine phosphoribosyltransferase: Back2_20690.
- dGTP => Deoxyguanosine. dGTP + H2O <=> Deoxyguanosine + Triphosphate (R01856, EC 3.1.5.1). Catalysed by dGTPase: Back2_03520.
- Guanine => GMP. GMP + Diphosphate <=> Guanine + 5-Phospho-alpha-D-ribose 1-diphosphate (R01229, EC 2.4.2.8). Catalysed by hypoxanthine phosphoribosyltransferase: Back2_20690.
- dGMP <=> dGDP. ATP + dGMP <=> ADP + dGDP (R02090, EC 2.7.4.8). Catalysed by guanylate kinase: gmk.
- Uracil => UMP. UMP + Diphosphate <=> Uracil + 5-Phospho-alpha-D-ribose 1-diphosphate (R00966, EC 2.4.2.9). Catalysed by pyrimidine operon attenuation protein / uracil phosphoribosyltransferase: pyrR (Back2_05850).
- Uridine <=> Uracil. Uridine + Orthophosphate <=> Uracil + alpha-D-Ribose 1-phosphate (R01876, EC 2.4.2.2). Catalysed by purine/pyrimidine-nucleoside phosphorylase: Back2_13900.
- CMP <=> CDP. ATP + CMP <=> ADP + CDP (R00512, EC 2.7.4.25). Catalysed by CMP/dCMP kinase: cmk (Back2_03290).
- Cytidine => Uridine. Cytidine + H2O <=> Uridine + Ammonia (R01878, EC 3.5.4.5). Catalysed by cytidine deaminase: Back2_09010.
- Cytidine <=> Cytosine. Cytidine + Orthophosphate <=> Cytosine + alpha-D-Ribose 1-phosphate (R02296, EC 2.4.2.2). Catalysed by purine/pyrimidine-nucleoside phosphorylase: Back2_13900.
- dUMP => dUDP. ATP + dUMP <=> ADP + dUDP (R02098, EC 2.7.4.9). Catalysed by dTMP kinase: Back2_19970.
- dCMP <=> dCDP. ATP + dCMP <=> ADP + dCDP (R01665, EC 2.7.4.25). Catalysed by CMP/dCMP kinase: cmk.
- Deoxycytidine => Deoxyuridine. Deoxycytidine + H2O <=> Deoxyuridine + Ammonia (R02485, EC 3.5.4.5). Catalysed by cytidine deaminase: Back2_09010.
- dCTP => dUTP. dCTP + H2O <=> dUTP + Ammonia (R02325, EC 3.5.4.13). Catalysed by dCTP deaminase: dcd (Back2_15840).
- Thymidine <=> Thymine. Thymidine + Orthophosphate <=> Thymine + 2-Deoxy-D-ribose 1-phosphate (R01570, EC 2.4.2.2). Catalysed by purine/pyrimidine-nucleoside phosphorylase: Back2_13900.
- Adenosine <=> AMP. ATP + Adenosine <=> ADP + AMP (R00185, EC 2.7.1.20). Catalysed by adenosine kinase: Back2_25590.
- Adenosine <=> Adenine. Adenosine + Orthophosphate <=> Adenine + alpha-D-Ribose 1-phosphate (R01561, EC 2.4.2.1). Catalysed by purine-nucleoside/S-methyl-5'-thioadenosine phosphorylase / adenosine deaminase: Back2_26170; purine/pyrimidine-nucleoside phosphorylase: Back2_13900.
- Xanthine => Xanthosine 5'-phosphate. Xanthosine 5'-phosphate + Diphosphate <=> Xanthine + 5-Phospho-alpha-D-ribose 1-diphosphate (R02142, EC 2.4.2.8). Catalysed by hypoxanthine phosphoribosyltransferase: Back2_20690.
- Xanthosine <=> Xanthine. Xanthosine + Orthophosphate <=> Xanthine + alpha-D-Ribose 1-phosphate (R02297, EC 2.4.2.1). Catalysed by purine/pyrimidine-nucleoside phosphorylase: Back2_13900.
- XTP => Xanthosine 5'-phosphate. XTP + H2O <=> Xanthosine 5'-phosphate + Diphosphate (R02720, EC 3.6.1.66). Catalysed by XTP/dITP diphosphohydrolase: rdgB (Back2_09600).
- dIDP <=> dITP. ATP + dIDP <=> ADP + dITP (R03530, EC 2.7.4.6). Catalysed by nucleoside-diphosphate kinase: ndk.
- dITP => 2'-Deoxyinosine 5'-phosphate. dITP + H2O <=> 2'-Deoxyinosine 5'-phosphate + Diphosphate (R03531, EC 3.6.1.66). Catalysed by XTP/dITP diphosphohydrolase: rdgB.
- IDP <=> ITP. ATP + IDP <=> ADP + ITP (R00722, EC 2.7.4.6). Catalysed by nucleoside-diphosphate kinase: ndk.
- dAMP <=> dADP. ATP + dAMP <=> ADP + dADP (R01547, EC 2.7.4.3). Catalysed by adenylate kinase: adk.
- Deoxyadenosine => Deoxyinosine. Deoxyadenosine + H2O <=> Deoxyinosine + Ammonia (R02556, EC 3.5.4.4). Catalysed by adenosine deaminase: Back2_12570.

[Modules complete in this genome]
- Adenine ribonucleotide biosynthesis, IMP => ADP,ATP (M00049)
- Guanine ribonucleotide biosynthesis, IMP => GDP,GTP (M00050)
- Pyrimidine ribonucleotide biosynthesis, UMP => UDP/UTP,CDP/CTP (M00052)
